One subsystem of Lactobacillus plantarum strain I08 (Tjmoutinho/Lactobacillus), a genome-scale metabolic model of Lactiplantibacillus plantarum: 6 reactions and 1 gene.
The model file names no subsystems; reactions are grouped by the subsystem or pathway that their identifiers have in BiGG, VMH, KEGG or MetaCyc, so a group may be only a fragment of its pathway.

1. hydroxycinnamoyl-CoA:anthocyanidin 3,5-diglucoside 5-O-glucoside-6'''-O-hydroxycinnamoyltransferase, EC 2.3.1.153
   4-Coumaroyl-CoA + Pelargonin <-> CoA + Pelargonidin 3-O-beta-D-glucoside 5-O-(6-coumaroyl-beta-D-glucoside)  (cytosol)
   Genes: 1590_._340_._peg_._2210

2. hydroxycinnamoyl-CoA:anthocyanidin 3,5-diglucoside 5-O-glucoside-6'''-O-hydroxycinnamoyltransferase, EC 2.3.1.153
   Caffeoyl-CoA + Cyanin <-> CoA + Cyanidin 3-glucoside 5-caffeoylglucoside  (cytosol)
   Genes: 1590_._340_._peg_._2210

3. hydroxycinnamoyl-CoA:anthocyanidin 3,5-diglucoside 5-O-glucoside-6'''-O-hydroxycinnamoyltransferase, EC 2.3.1.153
   Caffeoyl-CoA + Delphin <-> CoA + Delphinidin 3-glucoside 5-caffoyl-glucoside  (cytosol)
   Genes: 1590_._340_._peg_._2210

4. hydroxycinnamoyl-CoA:anthocyanidin 3,5-diglucoside 5-O-glucoside-6'''-O-hydroxycinnamoyltransferase, EC 2.3.1.153
   4-Coumaroyl-CoA + Delphin <-> CoA + Delphinidin 3-O-beta-D-glucoside 5-O-(6-coumaroyl-beta-D-glucoside)  (cytosol)
   Genes: 1590_._340_._peg_._2210

5. hydroxycinnamoyl-CoA:anthocyanidin 3,5-diglucoside 5-O-glucoside-6'''-O-hydroxycinnamoyltransferase, EC 2.3.1.153
   Caffeoyl-CoA + Pelargonin <-> CoA + Pelargonidin 3-glucoside 5-caffeoylglucoside  (cytosol)
   Genes: 1590_._340_._peg_._2210

6. hydroxycinnamoyl-CoA:anthocyanidin 3,5-diglucoside 5-O-glucoside-6'''-O-hydroxycinnamoyltransferase, EC 2.3.1.153
   4-Coumaroyl-CoA + Cyanin <-> CoA + Cyanidin 3-O-beta-D-glucoside 5-O-(6-coumaroyl-beta-D-glucoside)  (cytosol)
   Genes: 1590_._340_._peg_._2210

Subsystem: Anthocyanin biosynthesis